Lipids in an organism or community that the file does not name
Subsystem of P2_C10 (Mvgnu/glyclact), a genome-scale metabolic model of an organism or community that the file does not name. It holds 7 reactions and 7 genes.
The model file names no subsystems; reactions are grouped by the subsystem or pathway that their identifiers have in BiGG, VMH, KEGG or MetaCyc, so a group may be only a fragment of its pathway.

- 2 2-Methylbutanoyl-CoA + O2 → 2 Trans-2-Methylbut-2-enoyl-CoA + 2 H2O in the cytosol. Acyl CoA dehydrogenase  2 methylbutnoyl CoA (EC 1.3.99.2), encoded by JGCNIGKH_00787.
- NAD+ + Palmitoyl-CoA (n-C16:0CoA) ⇌ H+ + Trans-Hexadec-2-enoyl-CoA + NADH in the cytosol. Acyl-CoA dehydrogenase (hexadecanoyl-CoA), no gene assigned.
- 2-Methylprop-2-enoyl-CoA + H2O + H+ ⇌ S 3 Hydroxyisobutyryl CoA C25H38N7O18P3S in the cytosol. Enoyl CoA hydratase  bacterial (EC 4.2.1.17), encoded by JGCNIGKH_03114 or JGCNIGKH_03132.
- Acetoacetyl-CoA + H+ + NADH ⇌ S 3 Hydroxybutyryl CoA + NAD+ in the cytosol. 3 hydroxyacyl CoA dehydrogenase  acetoacetyl CoA (EC 1.1.1.35), encoded by JGCNIGKH_03131.
- S 3 Hydroxybutyryl CoA ⇌ Crotonoyl-CoA + H2O in the cytosol. 3 hydroxyacyl CoA dehydratase  3 hydroxybutanoyl CoA (EC 4.2.1.150, 4.2.1.17, 4.2.1.55), encoded by JGCNIGKH_03114 or JGCNIGKH_03132.
- 3-Hydroxy-2-methylpropanoate + NAD+ → H+ + S Methylmalonate semialdehyde + NADH in the cytosol. 3 hydroxyacyl CoA dehydrogenase, no gene assigned.
- Acetyl-CoA + 17 H+ + 6 Malonyl CoA + 12 NADPH → 6 CO2 + 7 CoA + 5 H2O + 12 NADP+ + Tetradecanoate (n-C14:0) in the cytosol. B-ketoacyl synthetase (n-C14:0) (EC 2.3.1.41), encoded by (JGCNIGKH_01340 and JGCNIGKH_03482) or (JGCNIGKH_01340 and JGCNIGKH_01535 and JGCNIGKH_03482).